2702.179 (emmamglass/bacterialvaginosis_interactions), a genome-scale metabolic model of Gardnerella vaginalis: subsystems with one or two reactions
The model file names no subsystems; reactions are grouped by the subsystem or pathway that their identifiers have in BiGG, VMH, KEGG or MetaCyc, so a group may be only a fragment of its pathway.
Gene identifiers with a prefix, such as vig:BKP57_05100, appear to be sequence matches in KEGG and can belong to other species.

Glycosphingolipid biosynthesis - ganglio series
1. N-Acetyl-D-galactosaminyl-(N-acetylneuraminyl)-D-galactosyl-D- glucosylceramide N-acetylhexosaminohydrolase, EC 3.2.1.52
   GM2 + H2O ⇌ N-Acetyl-beta-D-galactosamine + GM3  (cytosol)
   Genes: vig:BKP57_05100

Limonene and pinene degradation
1. 4-isopropenyl-7-methyloxepan-2-one lactonohydrolase, EC 3.1.1.83
   (4S,7R)-4-Isopropenyl-7-methyl-2-oxo-oxepanone + H2O → (3S)-6-Hydroxy-3-isopropenyl-heptanoate + H+  (cytosol)
   Genes: lmoi:VV02_08280

Caprolactam degradation
1. epsilon-Caprolactone lactonohydrolase, EC 3.1.1.-, 3.1.1.17
   2-Oxepanone + H2O → 6-Hydroxyhexanoate + H+  (cytosol)
   Genes: lmoi:VV02_08280

Aminoacyl-tRNA biosynthesis
1. Glu-Trna(Gln):L-Glutamine Amido-Ligase(Adp-Forming), EC 6.3.5.7
   Glu-tRNA(Gln) + H2O + ATP + L-Glutamine ⇌ Gln-tRNA(Gln) + ADP + Phosphate + L-Glutamate + H+  (cytosol)
   Genes: gvg:HMPREF0421_20065 or gvg:HMPREF0421_20063 or nac:AQV86_03005 or gva:HMPREF0424_0105
2. Asp-tRNA(Asn):L-glutamine amido-ligase (ADP-forming), EC 6.3.5.6
   Asn-tRNA(Asn) + ADP + Phosphate + L-Glutamate + 2 H+ ⇌ Asp-tRNA(Asn) + H2O + ATP + L-Glutamine  (cytosol)
   Genes: gvg:HMPREF0421_20065 or gvg:HMPREF0421_20063 or nac:AQV86_03005 or gva:HMPREF0424_0105

Glyoxylate and dicarboxylate metabolism
1. Formyltetrahydrofolate Hydrolase, EC 3.5.1.10
   H2O + 10-Formyltetrahydrofolate ⇌ Formate + H+ + Tetrahydrofolate  (cytosol)
   Genes: hlr:HALLA_02040
2. Phosphoglycolate Phosphatase, Glyoxysomal, EC 3.1.3.18
   2-Phosphoglycolate + H2O → Phosphate + Glycolate  (cytosol)
   Genes: cgy:CGLY_10085 or gva:HMPREF0424_0795

Ascorbate and aldarate metabolism
1. rxn07486, EC 2.7.1.69
   L-Ascorbate + Protein N-pros-phosphohistidine ⇌ L-Ascorbate 6-phosphate + Protein histidine  (cytosol)
   Genes: gva:HMPREF0424_1267 or gva:HMPREF0424_1264 or gva:HMPREF0424_1266 or gva:HMPREF0424_0633

Chloroalkane and chloroalkene degradation
1. cis-3-Chloro-2-propene-1-ol:NAD+ oxidoreductase, EC 1.1.1.1
   cis-3-Chloro-2-propene-1-ol + NAD ⇌ cis-3-Chloroallyl aldehyde + NADH + H+  (cytosol)
   Genes: gva:HMPREF0424_0254
2. Reduced Ferredoxin:Acetylene Oxidoreductase (Atp-Hydrolysing), EC 1.18.6.1
   Ethyne + H2O + ATP + H+ + Reducedferredoxin ⇌ Ethylene + ADP + Phosphate + Oxidizedferredoxin  (cytosol)
   Genes: mdv:C5Q96_04625

Naphthalene degradation
1. Alcohol:Nad+ Oxidoreductase, EC 1.1.1.1
   (2-Naphthyl)methanol + NAD ⇌ 2-Naphthaldehyde + NADH + H+  (cytosol)
   Genes: gva:HMPREF0424_0254
2. 1-Hydroxymethylnaphthalene:Nad+ Oxidoreductase, EC 1.1.1.1
   1-Naphthalenemethanol + NAD ⇌ 1-Naphthaldehyde + NADH + H+  (cytosol)
   Genes: gva:HMPREF0424_0254

Fatty Acid Degradation
1. primary_alcohol:NAD+ oxidoreductase, EC 1.1.1.1, 1.1.1.71
   1-Alcohol + NAD ⇌ RCHO + NADH + H+  (cytosol)
   Genes: gva:HMPREF0424_0254
2. Acetyl-Coa C-Acyltransferase, Putative / 3-Ketoacyl-Coa Thiolase, Putative, EC 2.3.1.9
   2 Acetyl-CoA ⇌ Acetoacetyl-CoA + CoA  (cytosol)
   Genes: gva:HMPREF0424_0362

Butanoate metabolism
1. butanal dehydrogenase, EC 1.2.1.10, 1.2.1.57, 1.2.1.87
   Butanal + NAD + CoA ⇌ Butyryl-CoA + NADH + H+  (cytosol)
   Genes: gva:HMPREF0424_0254
2. 4-Hydroxybutanoate:NAD+ oxidoreductase, EC 1.1.1.61, 1.2.1.16
   4-Oxobutanoate + NADH + H+ ⇌ 4-Hydroxybutanoate + NAD  (cytosol)
   Genes: gvg:HMPREF0421_21009

D-Alanine metabolism
1. ALAR, EC 5.1.1.1
   L-Alanine ⇌ D-Alanine  (cytosol)
   Genes: rrs:RoseRS_2559 or coa:DR71_1499 or gva:HMPREF0424_1052
2. ALAALAr, EC 6.3.2.4
   ATP + 2 D-Alanine → ADP + Phosphate + H+ + Ala-Ala  (cytosol)
   Genes: gva:HMPREF0424_1233

Sulfur metabolism
1. alkanesulfonate, reduced-FMN:oxygen oxidoreductase, EC 1.14.14.5
   Alkanesulfonate + FMNH2 + O2 ⇌ FMN + Sulfite + H2O + RCHO  (cytosol)
   Genes: pam:PANA_1376

Fatty acid elongation
1. Acetyl-Coa C-Acyltransferase, Putative / 3-Ketoacyl-Coa Thiolase, Putative, EC 2.3.1.16, 2.3.1.9
   Acetyl-CoA + Butyryl-CoA ⇌ 3-Oxohexanoyl-CoA + CoA  (cytosol)
   Genes: gva:HMPREF0424_0362

Inositol phosphate metabolism
1. 1D-myo-Inositol 1-phosphate phosphohydrolase, EC 3.1.3.25
   Inositol 1-phosphate + H2O → L-Inositol + Phosphate  (cytosol)
   Genes: gva:HMPREF0424_0896
2. 1D-myo-Inositol 4-phosphate phosphohydrolase, EC 3.1.3.25
   Inositol 4-phosphate + H2O → Phosphate + L-Inositol  (cytosol)
   Genes: gva:HMPREF0424_0896

Pentose and glucuronate interconversions
1. GALU, EC 2.7.7.9
   UTP + Glucose-1-phosphate ⇌ UDP-glucose + PPi  (cytosol)
   Genes: gva:HMPREF0424_0790

superpathway of seleno-compound metabolism
1. O3-Acetyl-L-serine acetate-lyase (adding hydrogen sulfide), EC 2.5.1.47
   Selenide + O-Acetyl-L-serine ⇌ Selenocysteine + Acetate  (cytosol)
   Genes: gva:HMPREF0424_0549 or pfla:Pflav_073950

molybdenum cofactor biosynthesis
1. ATP:molybdopterin adenylyltransferase, EC 2.7.7.75
   Molybdopterin + ATP ⇌ 5'-O-{[({[(5aR,8R,9aR)-2-amino-4-oxo-6-sulfanyl-7-sulfido-3,5,5a,8,9a,10-hexahydro-4H-pyrano[3,2-g]pteridin-8-yl]methoxy}phosphinato)oxy]phosphinato}adenosine + PPi  (cytosol)
   Genes: bbay:A4V04_07180
2. Adenylyl-Molybdopterin:Molybdate Molybdate Transferase (Amp-Forming), EC 2.10.1.1
   Molybdate + H+ + 5'-O-{[({[(5aR,8R,9aR)-2-amino-4-oxo-6-sulfanyl-7-sulfido-3,5,5a,8,9a,10-hexahydro-4H-pyrano[3,2-g]pteridin-8-yl]methoxy}phosphinato)oxy]phosphinato}adenosine ⇌ Mo-molybdopterin + H2O + AMP  (cytosol)
   Genes: aai:AARI_04680 or iva:Isova_2221

Butirosin and neomycin biosynthesis
1. FMN reductase, EC 1.5.1.-, 1.5.1.29, 1.5.1.38
   NADPH + FMN + H+ ⇌ NADP + FMNH2  (cytosol)
   Genes: gvg:HMPREF0421_20229

Chlorocyclohexane and chlorobenzene degradation
1. Chloroacetic acid halidohydrolase, EC 3.8.1.2, 3.8.1.3
   Chloroacetic acid + H2O ⇌ Cl- + Glycolate + H+  (cytosol)
   Genes: gva:HMPREF0424_0848

Ubiquinone and other terpenoid-quinone biosynthesis
1. Tyrosine Transaminase, EC 2.6.1.1, 2.6.1.5, 2.6.1.57
   L-Tyrosine + 2-Oxoglutarate ⇌ p-hydroxyphenylpyruvate + L-Glutamate  (cytosol)
   Genes: gva:HMPREF0424_1220 or gva:HMPREF0424_0235
2. rxn04673, EC 2.5.1.-
   1-4-Dihydroxy-2-naphthoate + Phytyl diphosphate → Demethylphylloquinone + CO2 + PPi + 2 H+  (cytosol)
   Genes: gva:HMPREF0424_0615

Biosynthesis of ansamycins
1. 1-deoxy-1-imino-D-erythrose 4-phosphate synthase, EC 2.2.1.1
   Aminofructose 6-phosphate + ribose-5-phosphate ⇌ Iminoerythrose 4-phosphate + Sedoheptulose7-phosphate  (cytosol)
   Genes: gva:HMPREF0424_0902

glycerol degradation V
1. Phosphoenolpyruvate:glycerone phosphotransferase, EC 2.7.1.121
   Glycerone + Phosphoenolpyruvate → Pyruvate + Glycerone-phosphate  (cytosol)
   Genes: cug:C1N91_08300

enterobacterial common antigen biosynthesis
1. Udp-N-Acetyl-D-Glucosamine:Undecaprenyl-Phosphate N-Acetyl-D-Glucosamine Phosphotransferase, EC 2.7.8.33
   Undecaprenylphosphate + UDP-N-acetylglucosamine ⇌ Undecaprenyl diphospho N-acetyl-glucosamine + UMP  (cytosol)
   Genes: gva:HMPREF0424_1083

Steroid hormone biosynthesis
1. Estrone 3-sulfate sulfohydrolase, EC 3.1.6.1, 3.1.6.2
   Estrone 3-sulfate + H2O → Estrone + Sulfate + H+  (cytosol)
   Genes: vir:X953_15095

Styrene degradation
1. Acrylamidase, EC 3.5.1.4
   Acrylamide + H2O → Acrylate + NH3  (cytosol)
   Genes: lagg:B0E33_10030 or vei:Veis_0353

Tryptophan metabolism
1. Indole Acetamide Hydrolase, EC 3.5.1.4
   Indole-3-acetamide + H2O → Indoleacetate + NH3  (cytosol)
   Genes: lagg:B0E33_10030 or vei:Veis_0353

lactose degradation II
1. 3-Ketolactose Hydrolase, EC 3.2.1.23
   3-Ketolactose + H2O ⇌ 3-Keto-beta-D-galactose + beta-D-Glucose  (cytosol)
   Genes: nao:Y958_30200 or bbf:BBB_0459

ribose phosphorylation
1. D-Ribose Pyranase, EC 5.-.-.-, 5.4.99.-, 5.4.99.62
   Ribose ⇌ beta-D-Ribofuranose  (cytosol)
   Genes: gva:HMPREF0424_1335

Phenylpropanoid biosynthesis
1. Beta-D-Glucosyl-2-Coumarinate Glucohydrolase, EC 3.2.1.21
   beta-D-Glucosyl-2-coumarinate + H2O ⇌ 2-Coumarinate + beta-D-Glucose  (cytosol)
   Genes: now:GBF35_11770 or noa:BKM31_32915

Nitrogen metabolism
1. ATP:carbamate phosphotransferase, EC 2.7.2.2
   Carbamate + ATP ⇌ ADP + Carbamoylphosphate  (cytosol)
   Genes: gva:HMPREF0424_0917 or gva:HMPREF0424_0918 or haxi:HAALTHF_04080n
2. reduced ferredoxin:dinitrogen oxidoreductase (ATP-hydrolysing), EC 1.18.6.1
   N2 + 16 H2O + 16 ATP + 8 Reducedferredoxin ⇌ H2 + 16 ADP + 16 Phosphate + 2 NH3 + 6 H+ + 8 Oxidizedferredoxin  (cytosol)
   Genes: mdv:C5Q96_04625

N-Glycan biosynthesis
1. GDPmannose:dolichyl-phosphate O-beta-D-mannosyltransferase, EC 2.4.1.83
   GDP-mannose + Dolichyl phosphate + H+ ⇌ Dolichyl phosphate D-mannose + GDP  (cytosol)
   Genes: nph:NP_4658A or nsr:NS506_07821

cyanate degradation
1. Carbonic acid hydro-lyase, EC 4.2.1.1
   H+ + H2CO3 ⇌ H2O + CO2  (cytosol)
   Genes: gva:HMPREF0424_0017

Biotin metabolism
1. Biotin:CoA ligase (AMP-forming), EC 6.2.1.11, 6.3.4.10, 6.3.4.11
   BIOT + ATP → Biotinyl-5-AMP + PPi  (cytosol)
   Genes: gva:HMPREF0424_1201 or wci:WS105_0555
2. Biotinyl-5'-AMP:apo-[carboxylase] ligase (AMP-forming), EC 6.3.4.10, 6.3.4.11, 6.3.4.15
   Apo-[carboxylase] + Biotinyl-5-AMP ⇌ Holo-[carboxylase] + AMP + 2 H+  (cytosol)
   Genes: gva:HMPREF0424_1201 or wci:WS105_0555

Synthesis and degradation of ketone bodies
1. Hydroxymethylglutaryl Coa Synthase, Mitochondrial, EC 2.3.3.10, 4.1.3.5
   H2O + Acetyl-CoA + Acetoacetyl-CoA → CoA + H+ + HMG-CoA  (cytosol)
   Genes: gva:HMPREF0424_0359

Histidine metabolism
1. 5-Amino-2-oxopentanoate:2-oxoglutarate aminotransferase, EC 2.6.1.9
   imidazole acetol-phosphate + L-Glutamate ⇌ L-histidinol-phosphate + 2-Oxoglutarate  (cytosol)
   Genes: gva:HMPREF0424_0235

hypotaurine degradation
1. rxn42436_c, EC 2.6.1.77
   Hypotaurine + Pyruvate ⇌ 2-sulfinoacetaldehyde + L-Alanine  (cytosol)
2. rxn44232_c
   2-sulfinoacetaldehyde + H2O ⇌ Acetaldehyde + Sulfite  (cytosol)

glycogen degradation I
1. Maltodextrin Phosphorylase, EC 2.4.1.1
   Maltotetraose + Phosphate ⇌ Amylotriose + Glucose-1-phosphate  (cytosol)
2. RXN0-5183, EC 3.2.1.20
   H2O + Amylotriose ⇌ Maltose + ALPHA-D-GLUCOSE  (cytosol)

trehalose biosynthesis VII
1. rxn44034_c
   UDP-glucose + D-Glucose ⇌ UDP + TRHL  (cytosol)

indole-3-acetate degradation
1. Anthranilate Hydroxylase, EC 1.14.12.1
   NADH-P-OR-NOP + O2 + 3 H+ + Anthranilate ⇌ Catechol + NAD(P)+ + CO2 + NH3  (cytosol)

archaetidylserine and archaetidylethanolamine biosynthesis
1. rxn46348_c, EC 1.3.1.101
   (2S)-2,3-bis{[(3R,7R,11R)-3,7,11,15-tetramethylhexadecyl]oxy}propyl phosphate + 8 NAD(P)+ ⇌ 2,3-Bis-O-(geranylgeranyl)glycerol 1-phosphate + 8 H+ + 8 NADH-P-OR-NOP  (cytosol)
2. rxn45744_c
   16 Oxidized-ferredoxins + (2S)-2,3-bis{[(3R,7R,11R)-3,7,11,15-tetramethylhexadecyl]oxy}propyl phosphate ⇌ 16 Reduced-ferredoxins + 16 H+ + 2,3-Bis-O-(geranylgeranyl)glycerol 1-phosphate  (cytosol)

poly(ribitol phosphate) wall teichoic acid biosynthesis I (B. subtilis)
1. Udp-N-Acetyl-D-Mannosamine:N-Acetyl-Beta-D-Glucosaminyldiphosphoundecaprenol Beta-1,4-N-Acetylmannosaminyltransferase, EC 2.4.1.187
   Undecaprenyl diphospho N-acetyl-glucosamine + UDP-N-acetyl-D-mannosamine ⇌ N-Acetyl-beta-D-mannosaminyl-1,4-N-acetyl-D- glucosaminyldiphosphoundecaprenol + UDP  (cytosol)

pyoverdine I biosynthesis
1. RXN-11126
   2 N5-formyl-N5-hydroxy-L-ornithine + L-2,4-Diaminobutyrate + L-Glutamate + L-Lysine + L-Arginine + 2 L-Serine + L-Tyrosine + 2 L-Threonine ⇌ ferribactin + 12 H2O  (cytosol)
2. rxn42091_c
   11 ATP + L-Glutamate + L-Lysine + L-Arginine + 2 L-Serine + L-Tyrosine + 2 L-Threonine + L-2,4-Diaminobutyrate + 2 N5-formyl-N5-hydroxy-L-ornithine ⇌ H2O + 11 PPi + 11 AMP + 22 H+ + ferribactin  (cytosol)

superpathway of phospholipid biosynthesis I (bacteria)
1. Acyl-Coa:Sn-Glycerol-3-Phosphate 1-O-Acyltransferase, EC 2.3.1.15
   Glycerol-3-phosphate + strcoa ⇌ CoA + 1-octadecanoyl-sn-glycerol 3-phosphate  (cytosol)

Carotenoid biosynthesis
1. 4,4'-Diapophytoene:Fad Oxidoreductase, EC 1.3.8.2
   Dehydrosqualene → 4,4'-Diaponeurosporene + 6 H+  (cytosol)
2. 4,4'-Diapophytoene:Fad Oxidoreductase, EC 1.3.8.o
   3 FADH2 + 4,4'-Diaponeurosporene → 3 FAD + Dehydrosqualene  (cytosol)

assimilatory sulfate reduction II
1. SULFITE-REDUCTASE-FERREDOXIN-RXN, EC 1.8.7.1
   3 H2O + H2S + 6 Oxidized-ferredoxins ⇌ 6 H+ + Sulfite + 6 Reduced-ferredoxins  (cytosol)

fructoselysine and psicoselysine degradation
1. rxn11510, EC 2.7.1.-, 2.7.1.218
   fructoselysine + ATP ⇌ Fructoselysine 6-phosphate + ADP + H+  (cytosol)

L-methionine biosynthesis IV (archaea)
1. rxn41427_c, EC 2.8.1.m
   3 H+ + H2S + L-Aspartate4-semialdehyde + 2 Reduced-ferredoxins ⇌ H2O + Homocysteine + 2 Oxidized-ferredoxins  (cytosol)

superpathway of ergosterol biosynthesis I
1. squalene synthase, EC 2.5.1.21
   2 Farnesyldiphosphate + NADH-P-OR-NOP ⇌ 2 PPi + H+ + Supraene + NAD(P)+  (cytosol)

iron reduction and absorption
1. RXN-9458.ce
   2 Fe2+ [extracellular] ⇌ 2 Fe2+ [cytosol]

hydrogen production I
1. bifurcating [FeFe] hydrogenase, EC 1.12.1.4
   NAD + 2 H2 + 2 Oxidized-ferredoxins ⇌ NADH + 3 H+ + 2 Reduced-ferredoxins  (cytosol)